Selenocompound metabolism in Listeria monocytogenes serotype 4b str. 81-0558
Subsystem of 1196159.3 (emmamglass/PATHGENN), a genome-scale metabolic model of Listeria monocytogenes serotype 4b str. 81-0558. It holds 7 reactions and 25 genes.
The model file names no subsystems; reactions are grouped by the subsystem or pathway that their identifiers have in BiGG, VMH, KEGG or MetaCyc, so a group may be only a fragment of its pathway.
Gene identifiers with a prefix, such as hcv:FTV88_2844, appear to be sequence matches in KEGG and can belong to other species.

1. Hydrogen selenide:NADP+ oxidoreductase, EC 1.8.1.-, 1.8.1.9
   Selenite + 3 NADPH + 4 H+ <-> Selenide + 3 H2O + 3 NADP  (cytosol)
   Genes: hcv:FTV88_2844 or mgi:Mflv_0987 or nom:AAT17_03620 or cte:CT1512 or lmo:lmo2478 or git:C6V83_10585 or elm:ELI_0642 or mvq:MYVA_2637 or chg:AXF12_10775 or rop:ROP_71870

2. Selenide,Water Dikinase, EC 2.7.9.3
   H2O + ATP + Selenide <-> Selenophosphate + Phosphate + AMP + H+  (cytosol)
   Genes: mbs:MRBBS_2005

3. methaneselenol:NADP+ oxidoreductase, EC 1.8.1.9
   Methylselenic acid + 2 NADPH + 3 H+ <-> Methaneselenol + 2 H2O + 2 NADP  (cytosol)
   Genes: hcv:FTV88_2844 or mgi:Mflv_0987 or nom:AAT17_03620 or cte:CT1512 or lmo:lmo2478 or git:C6V83_10585 or elm:ELI_0642 or mvq:MYVA_2637 or chg:AXF12_10775 or rop:ROP_71870

4. O-phosphorylhomoserine phosphate-lyase (adding selenocysteine), EC 2.5.1.48
   Selenocysteine + O-Phosphorylhomoserine <-> Selenocystathionine + Phosphate  (cytosol)
   Genes: lmf:LMOf2365_1704

5. Selenocystathionine L-homocysteine-lyase (deaminating), EC 4.4.1.8
   H2O + Selenocystathionine <-> NH3 + Pyruvate + Selenohomocysteine  (cytosol)
   Genes: fia:NA23_01565 or lmf:LMOf2365_1703 or lmf:LMOf2365_2341

6. 5-methyltetrahydropteroyltri-L-glutamate:L-selenohomocysteine Se-methyltransferase, EC 2.1.1.13, 2.1.1.14
   5-Methyltetrahydropteroyltri-L-glutamate + Selenohomocysteine <-> Tetrahydropteroyltri-L-glutamate + Selenomethionine  (cytosol)
   Genes: daa:AKL17_2636 or lmog:BN389_17090 or sagr:SAIL_20510 or lmf:LMOf2365_0862

7. ATP:selenate adenylyltransferase, EC 2.7.7.4
   Selenate + ATP <-> PPi + Adenylylselenate  (cytosol)
   Genes: fer:FNB15_04195 or dvn:HQ394_03370 or bsk:BCA52141_I1379 or pmob:HG718_01310 or bsym:CIT39_26695 or nio:NITINOP_1277